2702.501 (emmamglass/bacterialvaginosis_interactions): Streptomycin biosynthesis
Organism: Gardnerella vaginalis
3 reactions and 3 genes.
The model file names no subsystems; reactions are grouped by the subsystem or pathway that their identifiers have in BiGG, VMH, KEGG or MetaCyc, so a group may be only a fragment of its pathway.
Identifiers like gvh:HMPREF9231_0053 are KEGG genes, often of other species, which seem to stand in for this genome's matching genes.

1. Hexokinase, EC 2.7.1.1, 2.7.1.2
   D-Glucose + ATP <-> D-glucose-6-phosphate + ADP + H+  (cytosol)
   Genes: gvh:HMPREF9231_0053

2. 1D-myo-inositol-3-phosphate lyase (isomerizing), EC 5.5.1.4
   6-O-phosphonato-alpha-D-glucopyranose -> Inositol 3-phosphate  (cytosol)
   Genes: gva:HMPREF0424_1276

3. Myo-Inositol-1(Or 4)-Monophosphatase, EC 3.1.3.25
   Inositol 3-phosphate + H2O -> Phosphate + L-Inositol  (cytosol)
   Genes: gva:HMPREF0424_0896

Genes: gvh:HMPREF9231_0053, gva:HMPREF0424_0896, gva:HMPREF0424_1276